enterobactin biosynthesis in an organism or community that the file does not name
Subsystem of output_orthofinder_from_UTI89 (PaulineGHG/aucomana), a genome-scale metabolic model of an organism or community that the file does not name. It holds 8 reactions and 6 genes.

1. enterobactin synthetase component F (DHBAMPLIG-RXN)
   ATP + 2,3-dihydroxybenzoate + H+ -> (2,3-dihydroxybenzoyl)adenylate + diphosphate  (cytosol)
   Genes: (ECIAI1_0579) or (ECIAI1_0570) or (ECIAI1_0578)

2. enterobactin synthetase component F (RXN0-6442)
   (2,3-dihydroxybenzoyl)adenylate + a holo-[EntB aryl-carrier protein] -> a 2,3-dihydroxybenzoyl-[EntB aryl-carrier protein] + AMP + H+  (cytosol)
   Genes: (ECIAI1_0579) or (ECIAI1_0570) or (ECIAI1_0578)

3. enterobactin synthetase component F (RXN-15891)
   a 2,3-dihydroxybenzoyl-[EntB aryl-carrier protein] + a seryl-[EntF L-seryl-carrier protein] -> a holo-[EntB aryl-carrier protein] + an N-(2,3-dihydroxybenzoyl)-seryl-[EntF L-seryl-carrier protein] + H+  (cytosol)
   Genes: (ECIAI1_0579) or (ECIAI1_0570) or (ECIAI1_0578)

4. enterobactin synthetase component F (ENTG-RXN)
   3 an N-(2,3-dihydroxybenzoyl)-seryl-[EntF L-seryl-carrier protein] -> enterobactin + 3 a holo-[EntF L-seryl-carrier protein]  (cytosol)
   Genes: (ECIAI1_0579) or (ECIAI1_0570) or (ECIAI1_0578)

5. enterobactin synthetase component F (RXN-15890)
   a holo-[EntF L-seryl-carrier protein] + (L-seryl)adenylate -> a seryl-[EntF L-seryl-carrier protein] + AMP + H+  (cytosol)
   Genes: (ECIAI1_0579) or (ECIAI1_0570) or (ECIAI1_0578)

6. holo-[acyl-carrier protein] synthase (ENTDB-RXN)
   an apo-[EntB aryl-carrier protein] + coenzyme A -> a holo-[EntB aryl-carrier protein] + adenosine 3',5'-bisphosphate + H+  (cytosol)
   Genes: (ECIAI1_3622) or (ECIAI1_2674) or (ECIAI1_0565)

7. enterobactin synthetase component F (ENTF-RXN)
   L-serine + ATP + H+ -> (L-seryl)adenylate + diphosphate  (cytosol)
   Genes: (ECIAI1_0579) or (ECIAI1_0570) or (ECIAI1_0578)

8. holo-[acyl-carrier protein] synthase (RXN-15889)
   an apo-[EntF L-seryl-carrier protein] + coenzyme A -> a holo-[EntF L-seryl-carrier protein] + adenosine 3',5'-bisphosphate + H+  (cytosol)
   Genes: (ECIAI1_3622) or (ECIAI1_2674) or (ECIAI1_0565)

Genes: ECIAI1_0579, ECIAI1_0570, ECIAI1_0578, ECIAI1_3622, ECIAI1_2674, ECIAI1_0565